One subsystem of AGORA2 Salmonella enterica subsp enterica serovar Dublin str CT 02021853, a genome-scale metabolic model of Salmonella enterica subsp enterica serovar Dublin str CT 02021853, version 2.01: 5 reactions and 4 genes.

- CMP-N-acetyl-beta-neuraminate(2-) + ganglioside GM1 ⇌ CMP + GD1b + proton in the cytosol. GD1b synthase, encoded by WP_000348074.1 or SED_RS02605.
- N-Acetyl-D-galactosaminyl-1,4-beta-N-acetylneuraminyl-2,3-alpha-D- galactosyl-1,4-beta-D-glucosylceramide + CMP-N-acetyl-beta-neuraminate(2-) ⇌ CMP + GD2 + proton in the cytosol. GD2 synthase, encoded by WP_000348074.1 or SED_RS02605.
- CMP-N-acetyl-beta-neuraminate(2-) + GT1a ⇌ CMP + GQ1 + proton in the cytosol. GQ1 synthase, encoded by SED_RS02605 or WP_000348074.1.
- CMP-N-acetyl-beta-neuraminate(2-) + N-acetylneuraminosyl-D-galactosyl-N-acetyl-D-galactosaminyl-(N-acetylneuraminosyl)-D-galactosyl-D-glucosylceramide dianion ⇌ CMP + GT1b + proton in the cytosol. GT1b synthase, encoded by WP_000348074.1 or SED_RS02605.
- GT1b + Water → N-acetylneuraminate + GD1b in the cytosol. Sialidase, Cytosol (Neu2), encoded by WP_000871552.1 or SED_RS20065.

Subsystem: O-glycan degradation